ecModel_batch (SysBioChalmers/EnzymeConstrained_humanModels): Reactions with no subsystem (part 1 of 8)
Organism: Homo sapiens
3224 reactions and 3224 genes.

1. draw_prot_A0A075B759
   18.1965 prot_pool => prot_A0A075B759  (extracellular)
   Genes: PPIAL4E

2. draw_prot_A0A087WXM9
   40.8283 prot_pool => prot_A0A087WXM9  (extracellular)
   Genes: MEIKIN

3. draw_prot_A0A0B4J2A2
   18.1555 prot_pool => prot_A0A0B4J2A2  (extracellular)
   Genes: PPIAL4C

4. draw_prot_A0AVT1
   117.969 prot_pool => prot_A0AVT1  (extracellular)
   Genes: UBA6

5. draw_prot_A1KZ92
   163.685 prot_pool => prot_A1KZ92  (extracellular)
   Genes: PXDNL

6. draw_prot_A1L167
   18.3379 prot_pool => prot_A1L167  (extracellular)
   Genes: UBE2QL1

7. draw_prot_A1L3X0
   33.3559 prot_pool => prot_A1L3X0  (extracellular)
   Genes: ELOVL7

8. draw_prot_A1Z1Q3
   50.0494 prot_pool => prot_A1Z1Q3  (extracellular)
   Genes: MACROD2

9. draw_prot_A2A3K4
   84.456 prot_pool => prot_A2A3K4  (extracellular)
   Genes: PTPDC1

10. draw_prot_A2RU49
   41.9327 prot_pool => prot_A2RU49  (extracellular)
   Genes: HYKK

11. draw_prot_A5YM72
   88.484 prot_pool => prot_A5YM72  (extracellular)
   Genes: CARNS1

12. draw_prot_A6NDG6
   34.0058 prot_pool => prot_A6NDG6  (extracellular)
   Genes: PGP

13. draw_prot_A6NFH5
   15.5644 prot_pool => prot_A6NFH5  (extracellular)
   Genes: FABP12

14. draw_prot_A6NG13
   43.7426 prot_pool => prot_A6NG13  (extracellular)
   Genes: MGAT4D

15. draw_prot_A6NGE7
   19.1297 prot_pool => prot_A6NGE7  (extracellular)
   Genes: URAD

16. draw_prot_A6NHQ2
   34.803 prot_pool => prot_A6NHQ2  (extracellular)
   Genes: FBLL1

17. draw_prot_A6NJ78
   46.1208 prot_pool => prot_A6NJ78  (extracellular)
   Genes: METTL15

18. draw_prot_A6NK58
   25.1952 prot_pool => prot_A6NK58  (extracellular)
   Genes: LIPT2

19. draw_prot_A6NKP2
   46.8689 prot_pool => prot_A6NKP2  (extracellular)
   Genes: SDR42E2

20. draw_prot_A6NNE9
   43.8776 prot_pool => prot_A6NNE9  (extracellular)
   Genes: MARCHF11

21. draw_prot_A6NNY8
   49.6299 prot_pool => prot_A6NNY8  (extracellular)
   Genes: USP27X

22. draw_prot_A8MQ27
   59.2694 prot_pool => prot_A8MQ27  (extracellular)
   Genes: NEURL1B

23. draw_prot_A8MUK1
   59.6822 prot_pool => prot_A8MUK1  (extracellular)
   Genes: USP17L5

24. draw_prot_A8MUP2
   25.9096 prot_pool => prot_A8MUP2  (extracellular)
   Genes: CSKMT

25. draw_prot_B0YJ81
   32.3875 prot_pool => prot_B0YJ81  (extracellular)
   Genes: HACD1

26. draw_prot_B5MD39
   24.1018 prot_pool => prot_B5MD39  (extracellular)
   Genes: GGTLC3

27. draw_prot_C9J202
   24.1534 prot_pool => prot_C9J202  (extracellular)
   Genes: ALG1L2

28. draw_prot_C9JRZ8
   36.5366 prot_pool => prot_C9JRZ8  (extracellular)
   Genes: AKR1B15

29. draw_prot_D6RA61
   59.6702 prot_pool => prot_D6RA61  (extracellular)
   Genes: USP17L22

30. draw_prot_O00116
   72.911 prot_pool => prot_O00116  (extracellular)
   Genes: AGPS

31. draw_prot_O00141
   48.9419 prot_pool => prot_O00141  (extracellular)
   Genes: SGK1

32. draw_prot_O00142
   31.0045 prot_pool => prot_O00142  (extracellular)
   Genes: TK2

33. draw_prot_O00154
   41.7957 prot_pool => prot_O00154  (extracellular)
   Genes: ACOT7

34. draw_prot_O00167
   59.2316 prot_pool => prot_O00167  (extracellular)
   Genes: EYA2

35. draw_prot_O00204
   41.3074 prot_pool => prot_O00204  (extracellular)
   Genes: SULT2B1

36. draw_prot_O00217
   23.7049 prot_pool => prot_O00217  (extracellular)
   Genes: NDUFS8

37. draw_prot_O00219
   62.9977 prot_pool => prot_O00219  (extracellular)
   Genes: HAS3

38. draw_prot_O00237
   79.4038 prot_pool => prot_O00237  (extracellular)
   Genes: RNF103

39. draw_prot_O00238
   56.93 prot_pool => prot_O00238  (extracellular)
   Genes: BMPR1B

40. draw_prot_O00308
   98.911 prot_pool => prot_O00308  (extracellular)
   Genes: WWP2

41. draw_prot_O00311
   63.8876 prot_pool => prot_O00311  (extracellular)
   Genes: CDC7

42. draw_prot_O00329
   119.478 prot_pool => prot_O00329  (extracellular)
   Genes: PIK3CD

43. draw_prot_O00330
   54.122 prot_pool => prot_O00330  (extracellular)
   Genes: PDHX

44. draw_prot_O00338
   34.8797 prot_pool => prot_O00338  (extracellular)
   Genes: SULT1C2

45. draw_prot_O00400
   60.9083 prot_pool => prot_O00400  (extracellular)
   Genes: SLC33A1

46. draw_prot_O00408
   105.716 prot_pool => prot_O00408  (extracellular)
   Genes: PDE2A

47. draw_prot_O00411
   138.62 prot_pool => prot_O00411  (extracellular)
   Genes: POLRMT

48. draw_prot_O00429
   81.8765 prot_pool => prot_O00429  (extracellular)
   Genes: DNM1L

49. draw_prot_O00442
   39.3364 prot_pool => prot_O00442  (extracellular)
   Genes: RTCA

50. draw_prot_O00443
   190.678 prot_pool => prot_O00443  (extracellular)
   Genes: PIK3C2A

51. draw_prot_O00444
   108.971 prot_pool => prot_O00444  (extracellular)
   Genes: PLK4

52. draw_prot_O00459
   81.5447 prot_pool => prot_O00459  (extracellular)
   Genes: PIK3R2

53. draw_prot_O00462
   100.894 prot_pool => prot_O00462  (extracellular)
   Genes: MANBA

54. draw_prot_O00469
   84.6845 prot_pool => prot_O00469  (extracellular)
   Genes: PLOD2

55. draw_prot_O00483
   9.36975 prot_pool => prot_O00483  (extracellular)
   Genes: COXFA4

56. draw_prot_O00506
   48.1112 prot_pool => prot_O00506  (extracellular)
   Genes: STK25

57. draw_prot_O00507
   291.074 prot_pool => prot_O00507  (extracellular)
   Genes: ENSG00000114374

58. draw_prot_O00519
   63.0654 prot_pool => prot_O00519  (extracellular)
   Genes: FAAH

59. draw_prot_O00743
   35.1439 prot_pool => prot_O00743  (extracellular)
   Genes: PPP6C

60. draw_prot_O00746
   20.6585 prot_pool => prot_O00746  (extracellular)
   Genes: NME4

61. draw_prot_O00748
   61.8064 prot_pool => prot_O00748  (extracellular)
   Genes: CES2

62. draw_prot_O00750
   184.766 prot_pool => prot_O00750  (extracellular)
   Genes: PIK3C2B

63. draw_prot_O00754
   113.743 prot_pool => prot_O00754  (extracellular)
   Genes: MAN2B1

64. draw_prot_O00757
   36.7427 prot_pool => prot_O00757  (extracellular)
   Genes: FBP2

65. draw_prot_O00762
   19.6521 prot_pool => prot_O00762  (extracellular)
   Genes: UBE2C

66. draw_prot_O00763
   276.539 prot_pool => prot_O00763  (extracellular)
   Genes: ACACB

67. draw_prot_O00764
   35.102 prot_pool => prot_O00764  (extracellular)
   Genes: PDXK

68. draw_prot_O00767
   41.5222 prot_pool => prot_O00767  (extracellular)
   Genes: SCD

69. draw_prot_O14494
   32.1557 prot_pool => prot_O14494  (extracellular)
   Genes: PLPP1

70. draw_prot_O14495
   35.1157 prot_pool => prot_O14495  (extracellular)
   Genes: PLPP3

71. draw_prot_O14521
   17.0429 prot_pool => prot_O14521  (extracellular)
   Genes: SDHD

72. draw_prot_O14522
   162.132 prot_pool => prot_O14522  (extracellular)
   Genes: PTPRT

73. draw_prot_O14556
   44.5008 prot_pool => prot_O14556  (extracellular)
   Genes: GAPDHS

74. draw_prot_O14561
   17.4172 prot_pool => prot_O14561  (extracellular)
   Genes: NDUFAB1

75. draw_prot_O14578
   231.429 prot_pool => prot_O14578  (extracellular)
   Genes: CIT

76. draw_prot_O14595
   30.6638 prot_pool => prot_O14595  (extracellular)
   Genes: CTDSP2

77. draw_prot_O14638
   100.123 prot_pool => prot_O14638  (extracellular)
   Genes: ENPP3

78. draw_prot_O14684
   17.1022 prot_pool => prot_O14684  (extracellular)
   Genes: PTGES

79. draw_prot_O14686
   593.388 prot_pool => prot_O14686  (extracellular)
   Genes: KMT2D

80. draw_prot_O14717
   44.5961 prot_pool => prot_O14717  (extracellular)
   Genes: TRDMT1

81. draw_prot_O14730
   59.0924 prot_pool => prot_O14730  (extracellular)
   Genes: RIOK3

82. draw_prot_O14732
   31.3207 prot_pool => prot_O14732  (extracellular)
   Genes: IMPA2

83. draw_prot_O14733
   47.4846 prot_pool => prot_O14733  (extracellular)
   Genes: MAP2K7

84. draw_prot_O14734
   35.914 prot_pool => prot_O14734  (extracellular)
   Genes: ACOT8

85. draw_prot_O14735
   23.5387 prot_pool => prot_O14735  (extracellular)
   Genes: CDIPT

86. draw_prot_O14744
   72.6832 prot_pool => prot_O14744  (extracellular)
   Genes: PRMT5

87. draw_prot_O14756
   35.9653 prot_pool => prot_O14756  (extracellular)
   Genes: HSD17B6

88. draw_prot_O14757
   54.4331 prot_pool => prot_O14757  (extracellular)
   Genes: CHEK1

89. draw_prot_O14772
   66.5982 prot_pool => prot_O14772  (extracellular)
   Genes: FPGT

90. draw_prot_O14773
   61.2474 prot_pool => prot_O14773  (extracellular)
   Genes: TPP1

91. draw_prot_O14792
   35.7727 prot_pool => prot_O14792  (extracellular)
   Genes: HS3ST1

92. draw_prot_O14802
   155.64 prot_pool => prot_O14802  (extracellular)
   Genes: POLR3A

93. draw_prot_O14829
   75.7913 prot_pool => prot_O14829  (extracellular)
   Genes: PPEF1

94. draw_prot_O14830
   86.5174 prot_pool => prot_O14830  (extracellular)
   Genes: PPEF2

95. draw_prot_O14832
   38.5378 prot_pool => prot_O14832  (extracellular)
   Genes: PHYH

96. draw_prot_O14841
   137.456 prot_pool => prot_O14841  (extracellular)
   Genes: OPLAH

97. draw_prot_O14874
   46.3602 prot_pool => prot_O14874  (extracellular)
   Genes: BCKDK

98. draw_prot_O14880
   16.5161 prot_pool => prot_O14880  (extracellular)
   Genes: MGST3

99. draw_prot_O14920
   86.5632 prot_pool => prot_O14920  (extracellular)
   Genes: IKBKB

100. draw_prot_O14929
   49.5119 prot_pool => prot_O14929  (extracellular)
   Genes: HAT1

101. draw_prot_O14933
   17.7686 prot_pool => prot_O14933  (extracellular)
   Genes: UBE2L6

102. draw_prot_O14936
   105.122 prot_pool => prot_O14936  (extracellular)
   Genes: CASK

103. draw_prot_O14939
   105.986 prot_pool => prot_O14939  (extracellular)
   Genes: PLD2

104. draw_prot_O14949
   9.90623 prot_pool => prot_O14949  (extracellular)
   Genes: UQCRQ

105. draw_prot_O14957
   6.56958 prot_pool => prot_O14957  (extracellular)
   Genes: UQCR11

106. draw_prot_O14965
   45.8089 prot_pool => prot_O14965  (extracellular)
   Genes: AURKA

107. draw_prot_O14975
   70.3115 prot_pool => prot_O14975  (extracellular)
   Genes: SLC27A2

108. draw_prot_O14976
   143.19 prot_pool => prot_O14976  (extracellular)
   Genes: GAK

109. draw_prot_O14983
   110.251 prot_pool => prot_O14983  (extracellular)
   Genes: ATP2A1

110. draw_prot_O14986
   61.0357 prot_pool => prot_O14986  (extracellular)
   Genes: PIP5K1B

111. draw_prot_O15021
   284.376 prot_pool => prot_O15021  (extracellular)
   Genes: MAST4

112. draw_prot_O15047
   186.033 prot_pool => prot_O15047  (extracellular)
   Genes: SETD1A

113. draw_prot_O15056
   165.537 prot_pool => prot_O15056  (extracellular)
   Genes: SYNJ2

114. draw_prot_O15067
   144.733 prot_pool => prot_O15067  (extracellular)
   Genes: PFAS

115. draw_prot_O15075
   82.2232 prot_pool => prot_O15075  (extracellular)
   Genes: DCLK1

116. draw_prot_O15111
   84.6389 prot_pool => prot_O15111  (extracellular)
   Genes: CHUK

117. draw_prot_O15120
   30.9141 prot_pool => prot_O15120  (extracellular)
   Genes: AGPAT2

118. draw_prot_O15121
   37.8657 prot_pool => prot_O15121  (extracellular)
   Genes: DEGS1

119. draw_prot_O15146
   97.0556 prot_pool => prot_O15146  (extracellular)
   Genes: MUSK

120. draw_prot_O15160
   39.2494 prot_pool => prot_O15160  (extracellular)
   Genes: POLR1C

121. draw_prot_O15194
   31.1284 prot_pool => prot_O15194  (extracellular)
   Genes: CTDSPL

122. draw_prot_O15217
   25.7038 prot_pool => prot_O15217  (extracellular)
   Genes: GSTA4

123. draw_prot_O15228
   77.1871 prot_pool => prot_O15228  (extracellular)
   Genes: GNPAT

124. draw_prot_O15229
   55.8096 prot_pool => prot_O15229  (extracellular)
   Genes: KMO

125. draw_prot_O15239
   8.0723 prot_pool => prot_O15239  (extracellular)
   Genes: NDUFA1

126. draw_prot_O15254
   77.6285 prot_pool => prot_O15254  (extracellular)
   Genes: ACOX3

127. draw_prot_O15264
   42.0892 prot_pool => prot_O15264  (extracellular)
   Genes: MAPK13

128. draw_prot_O15269
   52.7434 prot_pool => prot_O15269  (extracellular)
   Genes: SPTLC1

129. draw_prot_O15270
   62.9236 prot_pool => prot_O15270  (extracellular)
   Genes: SPTLC2

130. draw_prot_O15294
   116.924 prot_pool => prot_O15294  (extracellular)
   Genes: OGT

131. draw_prot_O15296
   75.8562 prot_pool => prot_O15296  (extracellular)
   Genes: ALOX15B

132. draw_prot_O15297
   66.6747 prot_pool => prot_O15297  (extracellular)
   Genes: PPM1D

133. draw_prot_O15305
   28.0818 prot_pool => prot_O15305  (extracellular)
   Genes: ENSG00000140650

134. draw_prot_O15318
   25.9141 prot_pool => prot_O15318  (extracellular)
   Genes: POLR3G

135. draw_prot_O15327
   104.737 prot_pool => prot_O15327  (extracellular)
   Genes: INPP4B

136. draw_prot_O15342
   9.37428 prot_pool => prot_O15342  (extracellular)
   Genes: ATP6V0E1

137. draw_prot_O15344
   75.25 prot_pool => prot_O15344  (extracellular)
   Genes: MID1

138. draw_prot_O15355
   59.271 prot_pool => prot_O15355  (extracellular)
   Genes: PPM1G

139. draw_prot_O15357
   138.598 prot_pool => prot_O15357  (extracellular)
   Genes: INPPL1

140. draw_prot_O15379
   48.8472 prot_pool => prot_O15379  (extracellular)
   Genes: HDAC3

141. draw_prot_O15382
   44.2874 prot_pool => prot_O15382  (extracellular)
   Genes: BCAT2

142. draw_prot_O15439
   149.525 prot_pool => prot_O15439  (extracellular)
   Genes: ABCC4

143. draw_prot_O15440
   160.659 prot_pool => prot_O15440  (extracellular)
   Genes: ABCC5

144. draw_prot_O15460
   60.9013 prot_pool => prot_O15460  (extracellular)
   Genes: P4HA2

145. draw_prot_O15466
   43.8944 prot_pool => prot_O15466  (extracellular)
   Genes: ST8SIA5

146. draw_prot_O15488
   55.1834 prot_pool => prot_O15488  (extracellular)
   Genes: GYG2

147. draw_prot_O15496
   18.1531 prot_pool => prot_O15496  (extracellular)
   Genes: PLA2G10

148. draw_prot_O15498
   22.4173 prot_pool => prot_O15498  (extracellular)
   Genes: YKT6

149. draw_prot_O15504
   44.8712 prot_pool => prot_O15504  (extracellular)
   Genes: NUP42

150. draw_prot_O15514
   16.3111 prot_pool => prot_O15514  (extracellular)
   Genes: POLR2D

151. draw_prot_O15516
   95.3031 prot_pool => prot_O15516  (extracellular)
   Genes: CLOCK

152. draw_prot_O15528
   56.5037 prot_pool => prot_O15528  (extracellular)
   Genes: CYP27B1

153. draw_prot_O15530
   63.1512 prot_pool => prot_O15530  (extracellular)
   Genes: PDPK1

154. draw_prot_O15540
   14.8887 prot_pool => prot_O15540  (extracellular)
   Genes: FABP7

155. draw_prot_O43148
   54.8433 prot_pool => prot_O43148  (extracellular)
   Genes: RNMT

156. draw_prot_O43159
   50.7144 prot_pool => prot_O43159  (extracellular)
   Genes: RRP8

157. draw_prot_O43164
   78.2133 prot_pool => prot_O43164  (extracellular)
   Genes: PJA2

158. draw_prot_O43174
   56.1982 prot_pool => prot_O43174  (extracellular)
   Genes: CYP26A1

159. draw_prot_O43175
   56.65 prot_pool => prot_O43175  (extracellular)
   Genes: PHGDH

160. draw_prot_O43181
   20.1078 prot_pool => prot_O43181  (extracellular)
   Genes: NDUFS4

161. draw_prot_O43187
   69.4328 prot_pool => prot_O43187  (extracellular)
   Genes: IRAK2

162. draw_prot_O43252
   70.8324 prot_pool => prot_O43252  (extracellular)
   Genes: PAPSS1

163. draw_prot_O43255
   34.6145 prot_pool => prot_O43255  (extracellular)
   Genes: SIAH2

164. draw_prot_O43272
   68.0015 prot_pool => prot_O43272  (extracellular)
   Genes: PRODH

165. draw_prot_O43280
   66.5671 prot_pool => prot_O43280  (extracellular)
   Genes: TREH

166. draw_prot_O43283
   108.295 prot_pool => prot_O43283  (extracellular)
   Genes: MAP3K13

167. draw_prot_O43286
   45.1181 prot_pool => prot_O43286  (extracellular)
   Genes: B4GALT5

168. draw_prot_O43292
   67.6228 prot_pool => prot_O43292  (extracellular)
   Genes: GPAA1

169. draw_prot_O43293
   52.5351 prot_pool => prot_O43293  (extracellular)
   Genes: DAPK3

170. draw_prot_O43306
   130.614 prot_pool => prot_O43306  (extracellular)
   Genes: ADCY6

171. draw_prot_O43314
   140.405 prot_pool => prot_O43314  (extracellular)
   Genes: PPIP5K2

172. draw_prot_O43318
   67.1956 prot_pool => prot_O43318  (extracellular)
   Genes: MAP3K7

173. draw_prot_O43353
   61.1945 prot_pool => prot_O43353  (extracellular)
   Genes: RIPK2

174. draw_prot_O43426
   173.102 prot_pool => prot_O43426  (extracellular)
   Genes: SYNJ1

175. draw_prot_O43447
   19.2079 prot_pool => prot_O43447  (extracellular)
   Genes: PPIH

176. draw_prot_O43451
   209.85 prot_pool => prot_O43451  (extracellular)
   Genes: MGAM

177. draw_prot_O43463
   47.907 prot_pool => prot_O43463  (extracellular)
   Genes: SUV39H1

178. draw_prot_O43488
   39.5887 prot_pool => prot_O43488  (extracellular)
   Genes: AKR7A2

179. draw_prot_O43505
   47.1187 prot_pool => prot_O43505  (extracellular)
   Genes: B4GAT1

180. draw_prot_O43520
   143.694 prot_pool => prot_O43520  (extracellular)
   Genes: ATP8B1

181. draw_prot_O43529
   42.2064 prot_pool => prot_O43529  (extracellular)
   Genes: CHST10

182. draw_prot_O43548
   80.777 prot_pool => prot_O43548  (extracellular)
   Genes: TGM5

183. draw_prot_O43567
   42.8132 prot_pool => prot_O43567  (extracellular)
   Genes: RNF13

184. draw_prot_O43570
   39.4506 prot_pool => prot_O43570  (extracellular)
   Genes: CA12

185. draw_prot_O43674
   21.7501 prot_pool => prot_O43674  (extracellular)
   Genes: NDUFB5

186. draw_prot_O43676
   11.4018 prot_pool => prot_O43676  (extracellular)
   Genes: NDUFB3

187. draw_prot_O43677
   8.73419 prot_pool => prot_O43677  (extracellular)
   Genes: NDUFC1

188. draw_prot_O43678
   10.9215 prot_pool => prot_O43678  (extracellular)
   Genes: NDUFA2

189. draw_prot_O43683
   122.374 prot_pool => prot_O43683  (extracellular)
   Genes: BUB1

190. draw_prot_O43688
   32.5735 prot_pool => prot_O43688  (extracellular)
   Genes: PLPP2

191. draw_prot_O43704
   34.8988 prot_pool => prot_O43704  (extracellular)
   Genes: SULT1B1

192. draw_prot_O43708
   24.2121 prot_pool => prot_O43708  (extracellular)
   Genes: GSTZ1

193. draw_prot_O43709
   31.8801 prot_pool => prot_O43709  (extracellular)
   Genes: BUD23

194. draw_prot_O43741
   30.302 prot_pool => prot_O43741  (extracellular)
   Genes: PRKAB2

195. draw_prot_O43747
   91.3508 prot_pool => prot_O43747  (extracellular)
   Genes: AP1G1

196. draw_prot_O43766
   41.9106 prot_pool => prot_O43766  (extracellular)
   Genes: LIAS

197. draw_prot_O43776
   62.9423 prot_pool => prot_O43776  (extracellular)
   Genes: NARS1

198. draw_prot_O43781
   65.7132 prot_pool => prot_O43781  (extracellular)
   Genes: DYRK3

199. draw_prot_O43820
   46.5008 prot_pool => prot_O43820  (extracellular)
   Genes: HYAL3

200. draw_prot_O43822
   28.3401 prot_pool => prot_O43822  (extracellular)
   Genes: CFAP410

201. draw_prot_O43825
   49.2129 prot_pool => prot_O43825  (extracellular)
   Genes: B3GALT2

202. draw_prot_O43837
   42.1833 prot_pool => prot_O43837  (extracellular)
   Genes: IDH3B

203. draw_prot_O43865
   58.9508 prot_pool => prot_O43865  (extracellular)
   Genes: AHCYL1

204. draw_prot_O43909
   104.748 prot_pool => prot_O43909  (extracellular)
   Genes: EXTL3

205. draw_prot_O43916
   46.7143 prot_pool => prot_O43916  (extracellular)
   Genes: CHST1

206. draw_prot_O43920
   12.5174 prot_pool => prot_O43920  (extracellular)
   Genes: NDUFS5

207. draw_prot_O43924
   17.4198 prot_pool => prot_O43924  (extracellular)
   Genes: PDE6D

208. draw_prot_O60218
   36.0191 prot_pool => prot_O60218  (extracellular)
   Genes: AKR1B10

209. draw_prot_O60229
   340.171 prot_pool => prot_O60229  (extracellular)
   Genes: KALRN

210. draw_prot_O60240
   55.99 prot_pool => prot_O60240  (extracellular)
   Genes: PLIN1

211. draw_prot_O60243
   48.2257 prot_pool => prot_O60243  (extracellular)
   Genes: HS6ST1

212. draw_prot_O60260
   51.6402 prot_pool => prot_O60260  (extracellular)
   Genes: PRKN

213. draw_prot_O60266
   128.959 prot_pool => prot_O60266  (extracellular)
   Genes: ADCY3

214. draw_prot_O60285
   74.3048 prot_pool => prot_O60285  (extracellular)
   Genes: NUAK1

215. draw_prot_O60291
   60.7526 prot_pool => prot_O60291  (extracellular)
   Genes: MGRN1

216. draw_prot_O60294
   75.6012 prot_pool => prot_O60294  (extracellular)
   Genes: LCMT2

217. draw_prot_O60307
   143.137 prot_pool => prot_O60307  (extracellular)
   Genes: MAST3

218. draw_prot_O60312
   167.687 prot_pool => prot_O60312  (extracellular)
   Genes: ATP10A

219. draw_prot_O60331
   73.2594 prot_pool => prot_O60331  (extracellular)
   Genes: PIP5K1C

220. draw_prot_O60337
   102.544 prot_pool => prot_O60337  (extracellular)
   Genes: MARCHF6

221. draw_prot_O60346
   184.671 prot_pool => prot_O60346  (extracellular)
   Genes: PHLPP1

222. draw_prot_O60427
   51.9637 prot_pool => prot_O60427  (extracellular)
   Genes: FADS1

223. draw_prot_O60476
   73.0028 prot_pool => prot_O60476  (extracellular)
   Genes: MAN1A2

224. draw_prot_O60488
   79.1872 prot_pool => prot_O60488  (extracellular)
   Genes: ACSL4

225. draw_prot_O60494
   398.732 prot_pool => prot_O60494  (extracellular)
   Genes: CUBN

226. draw_prot_O60502
   102.914 prot_pool => prot_O60502  (extracellular)
   Genes: OGA

227. draw_prot_O60503
   150.699 prot_pool => prot_O60503  (extracellular)
   Genes: ADCY9

228. draw_prot_O60507
   42.1881 prot_pool => prot_O60507  (extracellular)
   Genes: TPST1

229. draw_prot_O60512
   43.9278 prot_pool => prot_O60512  (extracellular)
   Genes: B4GALT3

230. draw_prot_O60513
   40.0406 prot_pool => prot_O60513  (extracellular)
   Genes: B4GALT4

231. draw_prot_O60516
   10.8732 prot_pool => prot_O60516  (extracellular)
   Genes: EIF4EBP3

232. draw_prot_O60543
   24.6865 prot_pool => prot_O60543  (extracellular)
   Genes: CIDEA

233. draw_prot_O60547
   41.9492 prot_pool => prot_O60547  (extracellular)
   Genes: GMDS

234. draw_prot_O60551
   56.9797 prot_pool => prot_O60551  (extracellular)
   Genes: NMT2

235. draw_prot_O60566
   119.544 prot_pool => prot_O60566  (extracellular)
   Genes: BUB1B

236. draw_prot_O60568
   84.7844 prot_pool => prot_O60568  (extracellular)
   Genes: PLOD3

237. draw_prot_O60656
   59.9405 prot_pool => prot_O60656  (extracellular)
   Genes: UGT1A9

238. draw_prot_O60658
   93.3032 prot_pool => prot_O60658  (extracellular)
   Genes: PDE8A

239. draw_prot_O60671
   31.8269 prot_pool => prot_O60671  (extracellular)
   Genes: RAD1

240. draw_prot_O60673
   352.773 prot_pool => prot_O60673  (extracellular)
   Genes: REV3L

241. draw_prot_O60674
   130.672 prot_pool => prot_O60674  (extracellular)
   Genes: JAK2

242. draw_prot_O60678
   59.8754 prot_pool => prot_O60678  (extracellular)
   Genes: PRMT3

243. draw_prot_O60701
   55.0235 prot_pool => prot_O60701  (extracellular)
   Genes: UGDH

244. draw_prot_O60704
   41.9116 prot_pool => prot_O60704  (extracellular)
   Genes: TPST2

245. draw_prot_O60725
   31.9377 prot_pool => prot_O60725  (extracellular)
   Genes: ICMT

246. draw_prot_O60729
   56.801 prot_pool => prot_O60729  (extracellular)
   Genes: CDC14B

247. draw_prot_O60733
   89.9023 prot_pool => prot_O60733  (extracellular)
   Genes: PLA2G6

248. draw_prot_O60760
   23.3436 prot_pool => prot_O60760  (extracellular)
   Genes: HPGDS

249. draw_prot_O60762
   29.634 prot_pool => prot_O60762  (extracellular)
   Genes: DPM1

250. draw_prot_O60825
   58.4762 prot_pool => prot_O60825  (extracellular)
   Genes: PFKFB2

251. draw_prot_O60906
   47.6452 prot_pool => prot_O60906  (extracellular)
   Genes: SMPD2

252. draw_prot_O60907
   62.4951 prot_pool => prot_O60907  (extracellular)
   Genes: TBL1X

253. draw_prot_O60909
   41.972 prot_pool => prot_O60909  (extracellular)
   Genes: B4GALT2

254. draw_prot_O60911
   37.3289 prot_pool => prot_O60911  (extracellular)
   Genes: CTSV

255. draw_prot_O60942
   68.5561 prot_pool => prot_O60942  (extracellular)
   Genes: RNGTT

256. draw_prot_O75038
   154.668 prot_pool => prot_O75038  (extracellular)
   Genes: PLCH2

257. draw_prot_O75061
   99.9958 prot_pool => prot_O75061  (extracellular)
   Genes: DNAJC6

258. draw_prot_O75063
   46.4321 prot_pool => prot_O75063  (extracellular)
   Genes: FAM20B

259. draw_prot_O75106
   83.6727 prot_pool => prot_O75106  (extracellular)
   Genes: AOC2

260. draw_prot_O75116
   160.898 prot_pool => prot_O75116  (extracellular)
   Genes: ROCK2

261. draw_prot_O75147
   206.945 prot_pool => prot_O75147  (extracellular)
   Genes: OBSL1

262. draw_prot_O75150
   113.649 prot_pool => prot_O75150  (extracellular)
   Genes: RNF40

263. draw_prot_O75182
   133.065 prot_pool => prot_O75182  (extracellular)
   Genes: SIN3B

264. draw_prot_O75185
   103.186 prot_pool => prot_O75185  (extracellular)
   Genes: ATP2C2

265. draw_prot_O75191
   58.3817 prot_pool => prot_O75191  (extracellular)
   Genes: XYLB

266. draw_prot_O75192
   28.353 prot_pool => prot_O75192  (extracellular)
   Genes: PEX11A

267. draw_prot_O75223
   21.0074 prot_pool => prot_O75223  (extracellular)
   Genes: GGCT

268. draw_prot_O75251
   23.5635 prot_pool => prot_O75251  (extracellular)
   Genes: NDUFS7

269. draw_prot_O75306
   52.5453 prot_pool => prot_O75306  (extracellular)
   Genes: NDUFS2

270. draw_prot_O75310
   61.0377 prot_pool => prot_O75310  (extracellular)
   Genes: UGT2B11

271. draw_prot_O75317
   42.8573 prot_pool => prot_O75317  (extracellular)
   Genes: USP12

272. draw_prot_O75319
   38.9385 prot_pool => prot_O75319  (extracellular)
   Genes: DUSP11

273. draw_prot_O75342
   80.3549 prot_pool => prot_O75342  (extracellular)
   Genes: ALOX12B

274. draw_prot_O75344
   37.2135 prot_pool => prot_O75344  (extracellular)
   Genes: FKBP6

275. draw_prot_O75348
   13.7574 prot_pool => prot_O75348  (extracellular)
   Genes: ATP6V1G1

276. draw_prot_O75354
   53.2456 prot_pool => prot_O75354  (extracellular)
   Genes: ENTPD6

277. draw_prot_O75355
   59.1045 prot_pool => prot_O75355  (extracellular)
   Genes: ENTPD3

278. draw_prot_O75356
   47.5167 prot_pool => prot_O75356  (extracellular)
   Genes: ENTPD5

279. draw_prot_O75365
   19.5346 prot_pool => prot_O75365  (extracellular)
   Genes: PTP4A3

280. draw_prot_O75376
   270.208 prot_pool => prot_O75376  (extracellular)
   Genes: NCOR1

281. draw_prot_O75380
   13.7114 prot_pool => prot_O75380  (extracellular)
   Genes: NDUFS6

282. draw_prot_O75385
   112.631 prot_pool => prot_O75385  (extracellular)
   Genes: ULK1

283. draw_prot_O75390
   51.712 prot_pool => prot_O75390  (extracellular)
   Genes: CS

284. draw_prot_O75414
   21.1421 prot_pool => prot_O75414  (extracellular)
   Genes: NME6

285. draw_prot_O75417
   289.617 prot_pool => prot_O75417  (extracellular)
   Genes: POLQ

286. draw_prot_O75438
   6.96113 prot_pool => prot_O75438  (extracellular)
   Genes: NDUFB1

287. draw_prot_O75452
   35.6731 prot_pool => prot_O75452  (extracellular)
   Genes: RDH16

288. draw_prot_O75460
   109.734 prot_pool => prot_O75460  (extracellular)
   Genes: ERN1

289. draw_prot_O75489
   30.2412 prot_pool => prot_O75489  (extracellular)
   Genes: NDUFS3

290. draw_prot_O75509
   71.8444 prot_pool => prot_O75509  (extracellular)
   Genes: TNFRSF21

291. draw_prot_O75521
   43.5847 prot_pool => prot_O75521  (extracellular)
   Genes: ECI2

292. draw_prot_O75575
   16.8708 prot_pool => prot_O75575  (extracellular)
   Genes: CRCP

293. draw_prot_O75582
   89.8644 prot_pool => prot_O75582  (extracellular)
   Genes: RPS6KA5

294. draw_prot_O75592
   510.08 prot_pool => prot_O75592  (extracellular)
   Genes: MYCBP2

295. draw_prot_O75594
   21.7307 prot_pool => prot_O75594  (extracellular)
   Genes: PGLYRP1

296. draw_prot_O75600
   45.2849 prot_pool => prot_O75600  (extracellular)
   Genes: GCAT

297. draw_prot_O75604
   68.0712 prot_pool => prot_O75604  (extracellular)
   Genes: USP2

298. draw_prot_O75608
   24.6695 prot_pool => prot_O75608  (extracellular)
   Genes: LYPLA1

299. draw_prot_O75610
   40.8799 prot_pool => prot_O75610  (extracellular)
   Genes: LEFTY1

300. draw_prot_O75648
   47.7442 prot_pool => prot_O75648  (extracellular)
   Genes: TRMU

301. draw_prot_O75676
   85.6051 prot_pool => prot_O75676  (extracellular)
   Genes: RPS6KA4

302. draw_prot_O75688
   52.6421 prot_pool => prot_O75688  (extracellular)
   Genes: PPM1B

303. draw_prot_O75694
   155.198 prot_pool => prot_O75694  (extracellular)
   Genes: NUP155

304. draw_prot_O75715
   25.2019 prot_pool => prot_O75715  (extracellular)
   Genes: GPX5

305. draw_prot_O75716
   34.6557 prot_pool => prot_O75716  (extracellular)
   Genes: STK16

306. draw_prot_O75747
   165.713 prot_pool => prot_O75747  (extracellular)
   Genes: PIK3C2G

307. draw_prot_O75752
   39.5114 prot_pool => prot_O75752  (extracellular)
   Genes: B3GALNT1

308. draw_prot_O75795
   61.0949 prot_pool => prot_O75795  (extracellular)
   Genes: UGT2B17

309. draw_prot_O75828
   30.85 prot_pool => prot_O75828  (extracellular)
   Genes: CBR3

310. draw_prot_O75844
   54.8121 prot_pool => prot_O75844  (extracellular)
   Genes: ZMPSTE24

311. draw_prot_O75845
   35.3004 prot_pool => prot_O75845  (extracellular)
   Genes: SC5D

312. draw_prot_O75874
   46.6587 prot_pool => prot_O75874  (extracellular)
   Genes: IDH1

313. draw_prot_O75881
   58.2553 prot_pool => prot_O75881  (extracellular)
   Genes: CYP7B1

314. draw_prot_O75891
   98.8282 prot_pool => prot_O75891  (extracellular)
   Genes: ALDH1L1

315. draw_prot_O75897
   35.5195 prot_pool => prot_O75897  (extracellular)
   Genes: SULT1C4

316. draw_prot_O75907
   55.278 prot_pool => prot_O75907  (extracellular)
   Genes: DGAT1

317. draw_prot_O75908
   59.8959 prot_pool => prot_O75908  (extracellular)
   Genes: SOAT2

318. draw_prot_O75911
   33.5481 prot_pool => prot_O75911  (extracellular)
   Genes: DHRS3

319. draw_prot_O75912
   116.997 prot_pool => prot_O75912  (extracellular)
   Genes: DGKI

320. draw_prot_O75914
   62.3091 prot_pool => prot_O75914  (extracellular)
   Genes: PAK3

321. draw_prot_O75936
   44.7144 prot_pool => prot_O75936  (extracellular)
   Genes: BBOX1

322. draw_prot_O75947
   18.491 prot_pool => prot_O75947  (extracellular)
   Genes: ATP5PD

323. draw_prot_O75962
   346.897 prot_pool => prot_O75962  (extracellular)
   Genes: TRIO

324. draw_prot_O75964
   11.4283 prot_pool => prot_O75964  (extracellular)
   Genes: ATP5MG

325. draw_prot_O76039
   115.537 prot_pool => prot_O76039  (extracellular)
   Genes: CDKL5

326. draw_prot_O76050
   61.8598 prot_pool => prot_O76050  (extracellular)
   Genes: NEURL1

327. draw_prot_O76062
   46.4056 prot_pool => prot_O76062  (extracellular)
   Genes: TM7SF2

328. draw_prot_O76064
   55.5169 prot_pool => prot_O76064  (extracellular)
   Genes: RNF8

329. draw_prot_O76074
   99.984 prot_pool => prot_O76074  (extracellular)
   Genes: PDE5A

330. draw_prot_O76082
   62.7512 prot_pool => prot_O76082  (extracellular)
   Genes: SLC22A5

331. draw_prot_O76083
   68.4921 prot_pool => prot_O76083  (extracellular)
   Genes: PDE9A

332. draw_prot_O94759
   171.197 prot_pool => prot_O94759  (extracellular)
   Genes: TRPM2

333. draw_prot_O94760
   31.1215 prot_pool => prot_O94760  (extracellular)
   Genes: DDAH1

334. draw_prot_O94766
   37.1216 prot_pool => prot_O94766  (extracellular)
   Genes: B3GAT3

335. draw_prot_O94768
   42.3437 prot_pool => prot_O94768  (extracellular)
   Genes: STK17B

336. draw_prot_O94777
   9.31222 prot_pool => prot_O94777  (extracellular)
   Genes: DPM2

337. draw_prot_O94782
   88.2061 prot_pool => prot_O94782  (extracellular)
   Genes: USP1

338. draw_prot_O94788
   56.7233 prot_pool => prot_O94788  (extracellular)
   Genes: ALDH1A2

339. draw_prot_O94804
   112.134 prot_pool => prot_O94804  (extracellular)
   Genes: STK10

340. draw_prot_O94806
   100.47 prot_pool => prot_O94806  (extracellular)
   Genes: PRKD3

341. draw_prot_O94808
   76.9298 prot_pool => prot_O94808  (extracellular)
   Genes: GFPT2

342. draw_prot_O94921
   53.0563 prot_pool => prot_O94921  (extracellular)
   Genes: CDK14

343. draw_prot_O94923
   70.1001 prot_pool => prot_O94923  (extracellular)
   Genes: GLCE

344. draw_prot_O94925
   73.4605 prot_pool => prot_O94925  (extracellular)
   Genes: GLS

345. draw_prot_O94966
   145.65 prot_pool => prot_O94966  (extracellular)
   Genes: USP19

346. draw_prot_O95045
   35.527 prot_pool => prot_O95045  (extracellular)
   Genes: UPP2

347. draw_prot_O95050
   28.8907 prot_pool => prot_O95050  (extracellular)
   Genes: INMT

348. draw_prot_O95059
   13.6929 prot_pool => prot_O95059  (extracellular)
   Genes: RPP14

349. draw_prot_O95071
   309.351 prot_pool => prot_O95071  (extracellular)
   Genes: UBR5

350. draw_prot_O95139
   15.489 prot_pool => prot_O95139  (extracellular)
   Genes: NDUFB6

351. draw_prot_O95154
   37.206 prot_pool => prot_O95154  (extracellular)
   Genes: AKR7A3

352. draw_prot_O95155
   146.184 prot_pool => prot_O95155  (extracellular)
   Genes: UBE4B

353. draw_prot_O95167
   9.27878 prot_pool => prot_O95167  (extracellular)
   Genes: NDUFA3

354. draw_prot_O95168
   15.2085 prot_pool => prot_O95168  (extracellular)
   Genes: NDUFB4

355. draw_prot_O95169
   21.7656 prot_pool => prot_O95169  (extracellular)
   Genes: NDUFB8

356. draw_prot_O95178
   12.0583 prot_pool => prot_O95178  (extracellular)
   Genes: NDUFB2

357. draw_prot_O95237
   25.7026 prot_pool => prot_O95237  (extracellular)
   Genes: LRAT

358. draw_prot_O95251
   70.6418 prot_pool => prot_O95251  (extracellular)
   Genes: KAT7

359. draw_prot_O95260
   59.0897 prot_pool => prot_O95260  (extracellular)
   Genes: ATE1

360. draw_prot_O95263
   98.9782 prot_pool => prot_O95263  (extracellular)
   Genes: PDE8B

361. draw_prot_O95271
   142.038 prot_pool => prot_O95271  (extracellular)
   Genes: TNKS

362. draw_prot_O95278
   37.1572 prot_pool => prot_O95278  (extracellular)
   Genes: EPM2A

363. draw_prot_O95292
   27.2281 prot_pool => prot_O95292  (extracellular)
   Genes: VAPB

364. draw_prot_O95298
   14.1874 prot_pool => prot_O95298  (extracellular)
   Genes: NDUFC2

365. draw_prot_O95299
   40.7502 prot_pool => prot_O95299  (extracellular)
   Genes: NDUFA10

366. draw_prot_O95302
   63.0829 prot_pool => prot_O95302  (extracellular)
   Genes: FKBP9

367. draw_prot_O95336
   27.5467 prot_pool => prot_O95336  (extracellular)
   Genes: PGLS

368. draw_prot_O95340
   69.5001 prot_pool => prot_O95340  (extracellular)
   Genes: PAPSS2

369. draw_prot_O95372
   24.7368 prot_pool => prot_O95372  (extracellular)
   Genes: LYPLA2

370. draw_prot_O95382
   142.595 prot_pool => prot_O95382  (extracellular)
   Genes: MAP3K6

371. draw_prot_O95394
   59.8513 prot_pool => prot_O95394  (extracellular)
   Genes: PGM3

372. draw_prot_O95395
   50.8631 prot_pool => prot_O95395  (extracellular)
   Genes: GCNT3

373. draw_prot_O95427
   105.809 prot_pool => prot_O95427  (extracellular)
   Genes: PIGN

374. draw_prot_O95455
   40.2133 prot_pool => prot_O95455  (extracellular)
   Genes: TGDS

375. draw_prot_O95470
   63.5232 prot_pool => prot_O95470  (extracellular)
   Genes: SGPL1

376. draw_prot_O95477
   254.3 prot_pool => prot_O95477  (extracellular)
   Genes: ABCA1

377. draw_prot_O95479
   88.8921 prot_pool => prot_O95479  (extracellular)
   Genes: H6PD

378. draw_prot_O95497
   57.011 prot_pool => prot_O95497  (extracellular)
   Genes: VNN1

379. draw_prot_O95498
   58.5024 prot_pool => prot_O95498  (extracellular)
   Genes: VNN2

380. draw_prot_O95544
   49.2278 prot_pool => prot_O95544  (extracellular)
   Genes: NADK

381. draw_prot_O95568
   42.1475 prot_pool => prot_O95568  (extracellular)
   Genes: METTL18

382. draw_prot_O95573
   80.4192 prot_pool => prot_O95573  (extracellular)
   Genes: ACSL3

383. draw_prot_O95602
   194.809 prot_pool => prot_O95602  (extracellular)
   Genes: POLR1A

384. draw_prot_O95622
   138.907 prot_pool => prot_O95622  (extracellular)
   Genes: ADCY5

385. draw_prot_O95628
   63.5095 prot_pool => prot_O95628  (extracellular)
   Genes: CNOT4

386. draw_prot_O95630
   48.0764 prot_pool => prot_O95630  (extracellular)
   Genes: STAMBP

387. draw_prot_O95670
   13.6043 prot_pool => prot_O95670  (extracellular)
   Genes: ATP6V1G2

388. draw_prot_O95674
   51.4174 prot_pool => prot_O95674  (extracellular)
   Genes: CDS2

389. draw_prot_O95677
   69.5045 prot_pool => prot_O95677  (extracellular)
   Genes: EYA4

390. draw_prot_O95714
   527.224 prot_pool => prot_O95714  (extracellular)
   Genes: HERC2

391. draw_prot_O95747
   58.0217 prot_pool => prot_O95747  (extracellular)
   Genes: OXSR1

392. draw_prot_O95749
   34.8704 prot_pool => prot_O95749  (extracellular)
   Genes: GGPS1

393. draw_prot_O95803
   100.901 prot_pool => prot_O95803  (extracellular)
   Genes: NDST3

394. draw_prot_O95819
   142.1 prot_pool => prot_O95819  (extracellular)
   Genes: MAP4K4

395. draw_prot_O95822
   55.0029 prot_pool => prot_O95822  (extracellular)
   Genes: MLYCD

396. draw_prot_O95835
   126.869 prot_pool => prot_O95835  (extracellular)
   Genes: LATS1

397. draw_prot_O95848
   24.1181 prot_pool => prot_O95848  (extracellular)
   Genes: NUDT14

398. draw_prot_O95861
   33.392 prot_pool => prot_O95861  (extracellular)
   Genes: BPNT1

399. draw_prot_O95864
   52.2587 prot_pool => prot_O95864  (extracellular)
   Genes: FADS2

400. draw_prot_O95865
   29.6437 prot_pool => prot_O95865  (extracellular)
   Genes: DDAH2

401. draw_prot_O95932
   79.3117 prot_pool => prot_O95932  (extracellular)
   Genes: TGM6

402. draw_prot_O95954
   58.9261 prot_pool => prot_O95954  (extracellular)
   Genes: FTCD

403. draw_prot_O95989
   19.4707 prot_pool => prot_O95989  (extracellular)
   Genes: NUDT3

404. draw_prot_O95992
   31.7447 prot_pool => prot_O95992  (extracellular)
   Genes: CH25H

405. draw_prot_O95998
   21.0991 prot_pool => prot_O95998  (extracellular)
   Genes: IL18BP

406. draw_prot_O96000
   20.7765 prot_pool => prot_O96000  (extracellular)
   Genes: NDUFB10

407. draw_prot_O96007
   20.9438 prot_pool => prot_O96007  (extracellular)
   Genes: MOCS2